AGORA2 Carnobacterium maltaricum DSM 20722: ROS detoxification
Organism: Carnobacterium maltaricum DSM 20722
3 reactions and 4 genes.
Reactions are grouped by the subsystem they have in other AGORA2 strains.

reaction | equation | compartment | EC | gene rule | PMID
SPODM: Superoxide Dismutase | 2 H+ + 2 superoxide => Hydrogen peroxide + O2 | cytoplasm | 1.15.1.1 | IV75_RS09625 | -
THIORDXi: hydrogen peroxide reductase (thioredoxin) | Hydrogen peroxide + Reduced thioredoxin => 2 H2O + Oxidized thioredoxin | cytoplasm | 1.11.1.7 | IV75_RS03905 or IV75_RS10225 | -
r0010: Hydrogen-Peroxide:Hydrogen-Peroxide Oxidoreductase Ec:1.11.1.6 | 2 Hydrogen peroxide => 2 H2O + O2 | cytoplasm | 1.11.1.6 | IV75_RS15500 | -

Genes: IV75_RS09625, IV75_RS03905, IV75_RS10225, IV75_RS15500